One subsystem of myb71 (jotech/gapseq), a genome-scale metabolic model of an organism or community that the file does not name: 3 reactions and 1 gene.

- UDP-glucose + D-glucose-6-phosphate <=> UDP + Trehalose 6-phosphate in the cytosol. UDPglucose:D-glucose-6-phosphate 1-alpha-D-glucosyltransferase (EC 2.4.1.15), encoded by MYb71_1_598. MetaNetX MNXR104927.
- UDP-glucose + beta-D-Glucose 6-phosphate <=> UDP + Trehalose 6-phosphate in the cytosol. UDP-glucose:D-glucose-6-phosphate 1-alpha-D-glucosyltransferase (EC 2.4.1.15), encoded by MYb71_1_598.
- UDP-glucose + 6-O-phosphonato-alpha-D-glucopyranose <=> UDP + Trehalose 6-phosphate in the cytosol. UDPglucose:D-glucose-6-phosphate 1-alpha-D-glucosyltransferase (EC 2.4.1.15), encoded by MYb71_1_598.

Subsystem: trehalose biosynthesis I